One subsystem of Path2Models BMID000000142253, a genome-scale metabolic model of Listeria monocytogenes La111: 6 reactions and 4 genes.
The model assigns no subsystems; reactions are grouped by the KEGG pathway of their KEGG reaction, so a group may be only a fragment of its pathway. Arrows are two-way because the pipeline did not curate directions.

1. Succinate-semialdehyde:NADP+ oxidoreductase, EC 1.2.1.16, 1.2.1.79
   2 H(+) + succinate(2-) + NADPH <=> 4-oxobutanoate + H2O + NADP(+)  (intracellular)
   Genes: BN418_1109

2. Succinate-semialdehyde:NAD+ oxidoreductase, EC 1.2.1.16, 1.2.1.24
   2 H(+) + NADH(2-) + succinate(2-) <=> 4-oxobutanoate + H2O + NAD(+)  (intracellular)
   Genes: BN418_1109

3. 3,4-dihydroxyphenylethyleneglycol:NAD+ oxidoreductase, EC 1.1.1.1
   3,4-dihydroxyphenylethyleneglycol + NAD(+) <=> H(+) + NADH(2-) + 3,4-dihydroxymandelaldehyde  (intracellular)
   Genes: BN418_1925

4. L-tyrosine:2-oxoglutarate aminotransferase, EC 2.6.1.1, 2.6.1.5, 2.6.1.57, 2.6.1.9
   2-oxoglutarate + L-tyrosine zwitterion <=> 3-(4-hydroxyphenyl)pyruvate + L-glutamate  (intracellular)
   Genes: BN418_2279 or BN418_2311

5. L-Tyrosine:oxygen oxidoreductase (deaminating), EC 1.4.3.2
   H(+) + H2O + dioxygen + L-tyrosine zwitterion <=> H(+) + NH4(+) + 3-(4-hydroxyphenyl)pyruvate + hydrogen peroxide  (intracellular)
   Genes: BN418_2279 or BN418_2311

6. L-tyrosine:pyruvate aminotransferase, EC 2.6.1.58
   pyruvate + L-tyrosine zwitterion <=> 3-(4-hydroxyphenyl)pyruvate + L-alanine zwitterion  (intracellular)
   Genes: BN418_2279 or BN418_2311

Genes: BN418_1109, BN418_1925, BN418_2279, BN418_2311

Subsystem: Tyrosine metabolism